AGORA 1.03 Enterococcus faecium TX1330: Vitamin B2 metabolism
Organism: Enterococcus faecium TX1330
4 reactions and 6 genes.

1. Ferroxidase (FERO), EC 1.16.3.1
   4 Fe2+ + 4 proton + O2 => 4 Fe3+ + 2 Water  (cytosol)
   Genes: 525279.3.peg.1292 or 525279.3.peg.1768 or 525279.3.peg.2199

2. GTP diphosphokinase (GTPDPK), EC 2.7.6.5
   ATP + GTP => AMP + Guanosine 3-diphosphate 5-triphosphate + proton  (cytosol)
   Genes: 525279.3.peg.1911 or 525279.3.peg.1933

3. Riboflavin Kinase (RBFK), EC 2.7.1.26
   ATP + Riboflavin => ADP + FMN + proton  (cytosol)
   Genes: 525279.3.peg.458

4. FMN Adenylyltransferase (FMNAT), EC 2.7.7.2
   ATP + FMN + proton => Flavin adenine dinucleotide oxidized + Diphosphate  (cytosol)
   Genes: 525279.3.peg.458

Genes: 525279.3.peg.1292, 525279.3.peg.1768, 525279.3.peg.2199, 525279.3.peg.458, 525279.3.peg.1911, 525279.3.peg.1933